Purine metabolism in an organism or community that the file does not name
Subsystem of MEint1091 (celawson87/reverseEcology), a genome-scale metabolic model of an organism or community that the file does not name. It holds 20 reactions and 16 genes.
The model file names no subsystems; reactions are grouped by the subsystem or pathway that their identifiers have in BiGG, VMH, KEGG or MetaCyc, so a group may be only a fragment of its pathway.

1. GMP:pyrophosphate phosphoribosyltransferase, EC 2.4.2.22, 2.4.2.7, 2.4.2.8
   Guanine + PRPP -> GMP + PPi  (cytosol)
   Genes: MEint1091_CDS_2338

2. ATP:(d)GMP phosphotransferase, EC 2.7.4.8
   GMP + ATP <-> ADP + GDP  (cytosol)
   Genes: MEint1091_CDS_2606

3. ATP:nucleoside-diphosphate phosphatransferase, EC 2.7.4.6
   dADP + ATP <-> dATP + ADP  (cytosol)
   Genes: MEint1091_CDS_2165

4. ATP:GTP 3'-pyrophosphotransferase, EC 2.7.6.5
   GTP + ATP <-> AMP + Guanosine 5'-triphosphate,3'-diphosphate  (cytosol)
   Genes: MEint1091_CDS_2816

5. IMP 1,2-hydrolase (decyclizing), EC 2.1.2.3, 3.5.4.10
   IMP + H2O <-> FAICAR  (cytosol)
   Genes: MEint1091_CDS_3465 and MEint1091_CDS_3465

6. 10-Formyltetrahydrofolate:5'-phosphoribosyl-5-amino-4-, EC 2.1.2.3
   10-Formyltetrahydrofolate + AICAR <-> Tetrahydrofolate + FAICAR  (cytosol)
   Genes: MEint1091_CDS_3465 and MEint1091_CDS_3465

7. 1-(5'-Phosphoribosyl)-5-amino-4-(N-succinocarboxamide)-imidazole, EC 4.3.2.2
   SAICAR <-> AICAR + Fumarate  (cytosol)
   Genes: MEint1091_CDS_3595

8. N6-(1,2-Dicarboxyethyl)AMP AMP-lyase, EC 4.3.2.2
   Adenylosuccinate <-> AMP + Fumarate  (cytosol)
   Genes: MEint1091_CDS_3595

9. ATP:nucleoside-diphosphate phosphatransferase, EC 2.7.4.6
   IDP + ATP <-> ITP + ADP  (cytosol)
   Genes: MEint1091_CDS_2165

10. Xanthine:NAD+ oxidoreductase, EC 1.17.1.4
   H2O + NAD + HYXN <-> XAN + H+ + NADH  (cytosol)
   Genes: MEint1091_CDS_2005 or (MEint1091_CDS_3045 or MEint1091_CDS_2007) or MEint1091_CDS_2006

11. xanthine:NAD+ oxidoreductase, EC 1.1.1.204, 1.17.1.4
   NAD + XAN + H2O -> Urate + H+ + NADH  (cytosol)
   Genes: MEint1091_CDS_2005 and (MEint1091_CDS_3045 or MEint1091_CDS_2007) and MEint1091_CDS_2006

12. XMP:pyrophosphate phosphoribosyltransferase, EC 2.4.2.22, 2.4.2.8
   XAN + PRPP -> XMP + PPi  (cytosol)
   Genes: MEint1091_CDS_2338

13. Xanthosine-5'-phosphate:L-glutamine amido-ligase (AMP-forming), EC 6.3.5.2
   H2O + ATP + XMP + L-Glutamine -> H+ + GMP + AMP + PPi + L-Glutamate  (cytosol)
   Genes: MEint1091_CDS_3451

14. IMP:NAD+ oxidoreductase, EC 1.1.1.205
   IMP + H2O + NAD <-> H+ + XMP + NADH  (cytosol)
   Genes: MEint1091_CDS_2259

15. IMP:L-aspartate ligase (GDP-forming), EC 6.3.4.4
   L-Aspartate + IMP + GTP -> Adenylosuccinate + Phosphate + 2 H+ + GDP  (cytosol)
   Genes: MEint1091_CDS_3596 or MEint1091_CDS_3223

16. Guanine aminohydrolase, EC 3.5.4.3
   H2O + H+ + Guanine -> XAN + NH3  (cytosol)
   Genes: MEint1091_CDS_2930

17. ATP:(d)GMP phosphotransferase, EC 2.7.4.12, 2.7.4.8
   dGMP + ATP <-> dGDP + ADP  (cytosol)
   Genes: MEint1091_CDS_2606

18. ATP:nucleoside-diphosphate phosphatransferase, EC 2.7.4.6
   dGDP + ATP <-> dGTP + ADP  (cytosol)
   Genes: MEint1091_CDS_2165

19. dGTP triphosphohydrolase, EC 3.1.5.1
   H2O + dGTP <-> Triphosphate + H+ + Deoxyguanosine  (cytosol)
   Genes: MEint1091_CDS_3309

20. ATP:nucleoside-diphosphate phosphatransferase, EC 2.7.4.6
   GDP + ATP <-> GTP + ADP  (cytosol)
   Genes: MEint1091_CDS_2165

Genes: MEint1091_CDS_3465, MEint1091_CDS_2338, MEint1091_CDS_2165, MEint1091_CDS_2816, MEint1091_CDS_2606, MEint1091_CDS_3595, MEint1091_CDS_2005, MEint1091_CDS_3045, MEint1091_CDS_2007, MEint1091_CDS_2006, MEint1091_CDS_3451, MEint1091_CDS_2259, MEint1091_CDS_3596, MEint1091_CDS_3223, MEint1091_CDS_2930, MEint1091_CDS_3309